Pyrimidine synthesis in Mycobacterium abscessus M154
Subsystem of AGORA2 Mycobacterium abscessus M154, a genome-scale metabolic model of Mycobacterium abscessus M154, version 2.01. It holds 9 reactions and 13 genes.
Reactions are grouped by the subsystem they have in other AGORA2 strains.

1. Carbamoyl-Phosphate Synthase (Glutamine-Hydrolysing), EC 6.3.5.5
   2 ATP + L-glutamine + H2O + Bicarbonate -> 2 ADP + Carbamoyl phosphate + L-glutamate + 2 H+ + phosphate  (cytoplasm)
   Genes: 1162288.3.275_1.peg or 1162288.3.276_4.peg
   Rhea 18636; KEGG R00575; MetaNetX MNXR96485

2. aspartate carbamoyltransferase, EC 2.1.3.2
   L-aspartate + Carbamoyl phosphate -> N-Carbamoyl-L-aspartate + H+ + phosphate  (cytoplasm)
   Genes: 1162288.3.279_5.peg
   Rhea 20016; KEGG R01397; MetaNetX MNXR96080

3. Dihydroorotase, EC 3.5.2.3
   (S)-dihydroorotate + H2O <-> N-Carbamoyl-L-aspartate + H+  (cytoplasm)
   Genes: 1162288.3.278_6.peg
   Rhea 24299; KEGG R01993; MetaNetX MNXR97428

4. CTP Synthase (Glutamine), EC 6.3.4.2
   ATP + L-glutamine + H2O + UTP -> ADP + CTP + L-glutamate + 2 H+ + phosphate  (cytoplasm)
   Genes: 1162288.3.2886_19.peg
   Rhea 26429; KEGG R00573; MetaNetX MNXR96945

5. dihydoorotic acid dehydrogenase (quinone8), EC 1.3.5.2
   (S)-dihydroorotate + Ubiquinone-8 -> Orotate + Ubiquinol-8  (cytoplasm)
   Genes: 1162288.3.3293_7.peg
   MetaNetX MNXR68704

6. Orotidine-5-phosphate pyrophosphate phosphoribosyltransferase, EC 2.4.2.10
   Orotate + 5-Phospho-alpha-D-ribose 1-diphosphate -> Orotidine 5-phosphate + Diphosphate  (cytoplasm)
   Genes: 1162288.3.713_13.peg
   MetaNetX MNXR69599

7. Orotidine-5-Phosphate Decarboxylase, EC 4.1.1.23
   H+ + Orotidine 5-phosphate -> CO2 + UMP  (cytoplasm)
   Genes: 1162288.3.274_14.peg
   Rhea 11599; KEGG R00965; MetaNetX MNXR102190

8. dihydroorotic acid (menaquinone-8), EC 1.3.5.2
   (S)-dihydroorotate + Menaquinone 8 -> Menaquinol 8 + Orotate  (cytoplasm)
   Genes: 1162288.3.3293_7.peg
   MetaNetX MNXR26702

9. yUMP synthetase, EC 4.2.1.70
   alpha-D-Ribose 5-phosphate + uracil <-> H2O + Pseudouridine 5-phosphate  (cytoplasm)
   Genes: (UUO_RS0102975 and UUO_RS0106060) or unknown genes and UUO_RS0106690 and UUO_RS0100710 and UUO_RS0114550)
   MetaNetX MNXR70083

Genes: 1162288.3.279_5.peg, 1162288.3.275_1.peg, 1162288.3.276_4.peg, 1162288.3.2886_19.peg, 1162288.3.3293_7.peg, 1162288.3.278_6.peg, 1162288.3.274_14.peg, 1162288.3.713_13.peg, UUO_RS0102975, UUO_RS0106060, UUO_RS0106690, UUO_RS0100710, UUO_RS0114550